AGORA2 Streptococcus mutans TCI 153: Fatty acid oxidation
Organism: Streptococcus mutans TCI 153
11 reactions and 11 genes.

- Acetyl-CoA + ATP + Bicarbonate -> ADP + proton + Malonyl-CoA + hydrogenphosphate in the cytosol. Acetyl Coenzyme A Carboxylase (EC 6.4.1.2), encoded by K7M_RS0104585.
- acyl carrier protein + Malonyl-CoA <-> Coenzyme A + Malonyl-[acyl-carrier protein] in the cytosol. Malonyl Coenzyme A-Acp Transacylase (EC 2.3.1.85), encoded by K7M_RS0107880 or K7M_RS0106120 or K7M_RS0106080 or WP_002268090.1.
- cis,cis-11,14-eicosadienoyl-CoA + Water -> Coenzyme A + Cis,Cis-11,14-Eicosadienoic Acid + proton in the cytosol. Acylcoa Hydrolase, Cis, Cis-11, 14-Eicosadienoyl Coenzyme A, encoded by K7M_RS0100570 or WP_002263487.1.
- (13Z,16Z)-Docosadi-13,16-enoyl-CoA + Water <-> Coenzyme A + 13,16-Docosadienoic acid + 2 proton in the cytosol. (13Z,16Z)-Docosadi-13,16-enoyl-CoA hydrolase, encoded by K7M_RS0100570 or WP_002263487.1.
- Water + Octanoyl-ACP (n-C8:0ACP) -> acyl carrier protein + proton + octanoate (n-C8:0) in the cytosol. fatty-acyl-ACP hydrolase (EC 3.1.2.21), encoded by WP_002263487.1 or K7M_RS0100570.
- acyl carrier protein + Acetyl-CoA <-> Acetyl-ACP + Coenzyme A in the cytosol. Acetyl Coenzyme A Acp Transacylase (EC 2.3.1.38), encoded by K7M_RS0107895 and K7M_RS0107870.
- Decanoyl-ACP (n-C10:0ACP) + Water <-> acyl carrier protein + caprate + proton in the cytosol. fatty-acyl-ACP hydrolase, encoded by WP_002263487.1 or K7M_RS0100570.
- clupanodonyl CoA + Water -> clupanodonic acid + Coenzyme A + proton in the cytosol. Palmitoyl Coenzyme A Hydrolase (EC 3.1.2.2), encoded by WP_002263487.1 or K7M_RS0100570.
- 11Z,14Z,17Z-Eicosatrienoyl Coenzyme A + Water -> 11,14,17-Eicosatrienoic acid + Coenzyme A + proton in the cytosol. Palmitoyl Coenzyme A Hydrolase (EC 3.1.2.2), encoded by WP_002263487.1 or K7M_RS0100570.
- adrenyl coenzyme A + Water -> adrenic acid + Coenzyme A + proton in the cytosol. Palmitoyl Coenzyme A Hydrolase (EC 3.1.2.2), encoded by WP_002263487.1 or K7M_RS0100570.
- O2 + Palmitoyl-CoA (n-C16:0CoA) + All-trans-Retinol -> Retinyl Palmitate + Coenzyme A + Water in the cytosol. Palmitoyl-CoA:retinol O-acyltransferase, encoded by K7M_RS0104715 or pta.

Genes: K7M_RS0104585, K7M_RS0107895, K7M_RS0107870, K7M_RS0100570, WP_002263487.1, K7M_RS0107880, K7M_RS0106120, K7M_RS0106080, WP_002268090.1, K7M_RS0104715, pta